Fatty acid synthesis in Comamonas testosteroni ATCC 11996 (part 2 of 2)
Subsystem of AGORA2 Comamonas testosteroni ATCC 11996, a genome-scale metabolic model of Comamonas testosteroni ATCC 11996, version 2.01. It holds 127 reactions and 68 genes.

reaction | equation | compartment | EC | gene rule | PMID
FACOAL140i: Fatty-Acid- Coenzyme A Ligase (Tetradecanoate) | ATP + CoA + tetradecanoate (n-C14:0) → AMP + Diphosphate + Tetradecanoyl-CoA (n-C14:0CoA) | cytosol | 6.2.1.3 | CTATCC11996_RS03505 or CTATCC11996_RS21925 or CTATCC11996_RS16635 or CTATCC11996_RS08200 or CTATCC11996_RS08285 or CTATCC11996_RS04210 or CTATCC11996_RS21935 or CTATCC11996_RS16835 or CTATCC11996_RS01250 or CTATCC11996_RS16050 or CTATCC11996_RS19710 or CTATCC11996_RS16535 or CTATCC11996_RS21540 or CTATCC11996_RS00190 or CTATCC11996_RS22010 or CTATCC11996_RS20075 or CTATCC11996_RS03065 or CTATCC11996_RS05755 or CTATCC11996_RS02115 or CTATCC11996_RS04615 or CTATCC11996_RS04985 | -
FACOAL160i: C160 Fatty Acid Activation | ATP + CoA + Hexadecanoate (n-C16:0) → AMP + Palmitoyl-CoA (n-C16:0CoA) + Diphosphate | cytosol | 6.2.1.3 | CTATCC11996_RS08285 or CTATCC11996_RS08200 or CTATCC11996_RS16635 or CTATCC11996_RS21925 or CTATCC11996_RS03505 or CTATCC11996_RS04210 or CTATCC11996_RS01250 or CTATCC11996_RS16835 or CTATCC11996_RS21935 or CTATCC11996_RS16050 or CTATCC11996_RS21540 or CTATCC11996_RS16535 or CTATCC11996_RS19710 or CTATCC11996_RS22010 or CTATCC11996_RS20075 or CTATCC11996_RS00190 or CTATCC11996_RS02115 or CTATCC11996_RS05755 or CTATCC11996_RS03065 or CTATCC11996_RS04985 or CTATCC11996_RS04615 | -
FACOAL161: Fatty-Acid- Coenzyme A Ligase (Hexadecenoate) | ATP + CoA + Hexadecenoate (n-C16:1) ⇌ AMP + Hexadecenoyl-CoA (n-C16:1CoA) + Diphosphate | cytosol | - | CTATCC11996_RS04210 or CTATCC11996_RS16635 or CTATCC11996_RS08285 or CTATCC11996_RS08200 or CTATCC11996_RS03505 or CTATCC11996_RS21925 or CTATCC11996_RS16050 or CTATCC11996_RS01250 or CTATCC11996_RS16835 or CTATCC11996_RS21935 or CTATCC11996_RS20075 or CTATCC11996_RS22010 or CTATCC11996_RS00190 or CTATCC11996_RS21540 or CTATCC11996_RS19710 or CTATCC11996_RS16535 or CTATCC11996_RS04985 or CTATCC11996_RS04615 or CTATCC11996_RS05755 or CTATCC11996_RS02115 or CTATCC11996_RS03065 | -
FACOAL180i: C180 Fatty Acid Activation | ATP + CoA + octadecanoate (n-C18:0) → AMP + Diphosphate + Stearoyl-CoA (n-C18:0CoA) | cytosol | 6.2.1.3 | CTATCC11996_RS20075 or CTATCC11996_RS22010 or CTATCC11996_RS00190 or CTATCC11996_RS21540 or CTATCC11996_RS19710 or CTATCC11996_RS16535 or CTATCC11996_RS04985 or CTATCC11996_RS04615 or CTATCC11996_RS05755 or CTATCC11996_RS02115 or CTATCC11996_RS03065 or CTATCC11996_RS04210 or CTATCC11996_RS16635 or CTATCC11996_RS08285 or CTATCC11996_RS08200 or CTATCC11996_RS03505 or CTATCC11996_RS21925 or CTATCC11996_RS16050 or CTATCC11996_RS01250 or CTATCC11996_RS16835 or CTATCC11996_RS21935 | -
FACOAL181i: C181 Fatty Acid Activation | ATP + CoA + octadecenoate (n-C18:1) → AMP + Octadecenoyl-CoA (n-C18:1CoA) + Diphosphate | cytosol | 6.2.1.3 | CTATCC11996_RS20075 or CTATCC11996_RS22010 or CTATCC11996_RS00190 or CTATCC11996_RS21540 or CTATCC11996_RS16535 or CTATCC11996_RS19710 or CTATCC11996_RS04985 or CTATCC11996_RS04615 or CTATCC11996_RS02115 or CTATCC11996_RS05755 or CTATCC11996_RS03065 or CTATCC11996_RS04210 or CTATCC11996_RS08200 or CTATCC11996_RS08285 or CTATCC11996_RS16635 or CTATCC11996_RS21925 or CTATCC11996_RS03505 or CTATCC11996_RS16050 or CTATCC11996_RS01250 or CTATCC11996_RS16835 or CTATCC11996_RS21935 | -
FACOALAI15: fatty-acid--CoA ligase (ANTEISO15) | ATP + CoA + Fatty acid (Anteiso-C15:0) ⇌ fa4coa,Anteiso-C15:0 CoA Anteisopentadecanoyl-CoA + AMP + Diphosphate | cytosol | 6.2.1.3 | CTATCC11996_RS05755 or CTATCC11996_RS02115 or CTATCC11996_RS03065 or CTATCC11996_RS04985 or CTATCC11996_RS04615 or CTATCC11996_RS21540 or CTATCC11996_RS19710 or CTATCC11996_RS16535 or CTATCC11996_RS22010 or CTATCC11996_RS20075 or CTATCC11996_RS00190 or CTATCC11996_RS01250 or CTATCC11996_RS21935 or CTATCC11996_RS16835 or CTATCC11996_RS16050 or CTATCC11996_RS16635 or CTATCC11996_RS08285 or CTATCC11996_RS08200 or CTATCC11996_RS03505 or CTATCC11996_RS21925 or CTATCC11996_RS04210 | -
FACOALAI17: fatty-acid--CoA ligase (ANTEISO17) | ATP + CoA + Fatty acid (Anteiso-C17:0) ⇌ fa12coa,Anteiso-C17:0 CoA Anteisoheptadecanoyl-CoA + AMP + Diphosphate | cytosol | 6.2.1.3 | CTATCC11996_RS04985 or CTATCC11996_RS04615 or CTATCC11996_RS02115 or CTATCC11996_RS05755 or CTATCC11996_RS03065 or CTATCC11996_RS22010 or CTATCC11996_RS20075 or CTATCC11996_RS00190 or CTATCC11996_RS21540 or CTATCC11996_RS16535 or CTATCC11996_RS19710 or CTATCC11996_RS16050 or CTATCC11996_RS01250 or CTATCC11996_RS16835 or CTATCC11996_RS21935 or CTATCC11996_RS04210 or CTATCC11996_RS08200 or CTATCC11996_RS08285 or CTATCC11996_RS16635 or CTATCC11996_RS21925 or CTATCC11996_RS03505 | -
FACOALI14: fatty-acid--CoA ligase (ISO14) | ATP + CoA + Fatty acid (Iso-C14:0) ⇌ AMP + fa1coa,Iso-C14:0 CoA Isotetradecanoyl-CoA + Diphosphate | cytosol | 6.2.1.3 | CTATCC11996_RS01250 or CTATCC11996_RS21935 or CTATCC11996_RS16835 or CTATCC11996_RS16050 or CTATCC11996_RS16635 or CTATCC11996_RS08285 or CTATCC11996_RS08200 or CTATCC11996_RS03505 or CTATCC11996_RS21925 or CTATCC11996_RS04210 or CTATCC11996_RS05755 or CTATCC11996_RS02115 or CTATCC11996_RS03065 or CTATCC11996_RS04985 or CTATCC11996_RS04615 or CTATCC11996_RS21540 or CTATCC11996_RS19710 or CTATCC11996_RS16535 or CTATCC11996_RS22010 or CTATCC11996_RS20075 or CTATCC11996_RS00190 | -
FACOALI15: fatty-acid--CoA ligase (ISO15) | ATP + CoA + Fatty acid (Iso-C15:0) ⇌ AMP + fa3coa,Iso-C15:0 CoA Isopentadecanoyl-CoA + Diphosphate | cytosol | 6.2.1.3 | CTATCC11996_RS16050 or CTATCC11996_RS21935 or CTATCC11996_RS16835 or CTATCC11996_RS01250 or CTATCC11996_RS04210 or CTATCC11996_RS03505 or CTATCC11996_RS21925 or CTATCC11996_RS16635 or CTATCC11996_RS08200 or CTATCC11996_RS08285 or CTATCC11996_RS04615 or CTATCC11996_RS04985 or CTATCC11996_RS03065 or CTATCC11996_RS05755 or CTATCC11996_RS02115 or CTATCC11996_RS00190 or CTATCC11996_RS22010 or CTATCC11996_RS20075 or CTATCC11996_RS19710 or CTATCC11996_RS16535 or CTATCC11996_RS21540 | -
FACOALI16: fatty-acid--CoA ligase (ISO16) | ATP + CoA + Fatty acid (iso-C16:0) ⇌ AMP + fa6coa,Iso-C16:0 CoA Isohexadecanoyl-CoA + Diphosphate | cytosol | 6.2.1.3 | CTATCC11996_RS04210 or CTATCC11996_RS08200 or CTATCC11996_RS08285 or CTATCC11996_RS16635 or CTATCC11996_RS21925 or CTATCC11996_RS03505 or CTATCC11996_RS16050 or CTATCC11996_RS01250 or CTATCC11996_RS16835 or CTATCC11996_RS21935 or CTATCC11996_RS20075 or CTATCC11996_RS22010 or CTATCC11996_RS00190 or CTATCC11996_RS21540 or CTATCC11996_RS16535 or CTATCC11996_RS19710 or CTATCC11996_RS04985 or CTATCC11996_RS04615 or CTATCC11996_RS02115 or CTATCC11996_RS05755 or CTATCC11996_RS03065 | -
FACOALI17: fatty-acid--CoA ligase (ISO17) | ATP + CoA + Fatty acid (Iso-C17:0) ⇌ AMP + fa11coa, Iso-C17:0 CoA Isoheptadecanoyl-CoA + Diphosphate | cytosol | 6.2.1.3 | CTATCC11996_RS19710 or CTATCC11996_RS16535 or CTATCC11996_RS21540 or CTATCC11996_RS00190 or CTATCC11996_RS22010 or CTATCC11996_RS20075 or CTATCC11996_RS03065 or CTATCC11996_RS05755 or CTATCC11996_RS02115 or CTATCC11996_RS04615 or CTATCC11996_RS04985 or CTATCC11996_RS03505 or CTATCC11996_RS21925 or CTATCC11996_RS16635 or CTATCC11996_RS08285 or CTATCC11996_RS08200 or CTATCC11996_RS04210 or CTATCC11996_RS21935 or CTATCC11996_RS16835 or CTATCC11996_RS01250 or CTATCC11996_RS16050 | -
FACOALib: fatty-acid-CoA ligase (isobutyrate) | ATP + CoA + Isobutyrate, 2-Methylpropanoate → AMP + isobutyryl-CoA(4-) + Diphosphate | cytosol | 6.2.1.3 | - | -
HACD1: 3-hydroxyacyl-CoA dehydrogenase (acetoacetyl-CoA) | Acetoacetyl-CoA + H+ + NADH ⇌ (S)-3-hydroxybutanoyl-CoA(4-) + NAD+ | cytosol | 1.1.1.35 | CTATCC11996_RS16855 and (CTATCC11996_RS03010 or CTATCC11996_RS23475 or CTATCC11996_RS15425 or CTATCC11996_RS13420 or CTATCC11996_RS23140 or CTATCC11996_RS10555 or CTATCC11996_RS16855 or CTATCC11996_RS09530) | -
ECOAH1: 3-hydroxyacyl-CoA dehydratase (3-hydroxybutanoyl-CoA) | (S)-3-hydroxybutanoyl-CoA(4-) ⇌ crotonoyl-CoA(4-) + H2O | cytosol | 4.2.1.17 | CTATCC11996_RS03010 or CTATCC11996_RS16940 or CTATCC11996_RS15425 or CTATCC11996_RS18490 or CTATCC11996_RS22015 or CTATCC11996_RS04515 or CTATCC11996_RS16950 or CTATCC11996_RS13950 or CTATCC11996_RS00170 or CTATCC11996_RS03030 or CTATCC11996_RS23475 or CTATCC11996_RS19260 or CTATCC11996_RS16060 or CTATCC11996_RS23455 or CTATCC11996_RS23150 or CTATCC11996_RS23275 or CTATCC11996_RS09785 | -
HACD2: 3-hydroxyacyl-CoA dehydrogenase (3-oxohexanoyl-CoA) | 3-Oxohexanoyl-CoA + H+ + NADH ⇌ (S)-3-Hydroxyhexanoyl-CoA + NAD+ | cytosol | 1.1.1.35 | CTATCC11996_RS16855 and (CTATCC11996_RS13420 or CTATCC11996_RS15425 or CTATCC11996_RS23475 or CTATCC11996_RS03010 or CTATCC11996_RS09530 or CTATCC11996_RS16855 or CTATCC11996_RS10555 or CTATCC11996_RS23140) | -
HACD3: 3-hydroxyacyl-CoA dehydrogenase (3-oxooctanoyl-CoA) | 3-Oxooctanoyl-CoA + H+ + NADH ⇌ (S)-3-Hydroxyoctanoyl-CoA + NAD+ | cytosol | 1.1.1.35 | (CTATCC11996_RS23140 or CTATCC11996_RS16855 or CTATCC11996_RS09530 or CTATCC11996_RS10555 or CTATCC11996_RS23475 or CTATCC11996_RS03010 or CTATCC11996_RS13420 or CTATCC11996_RS15425) and CTATCC11996_RS16855 | -
ECOAH3: 3-hydroxyacyl-CoA dehydratase (3-hydroxyoctanoyl-CoA) | (S)-3-Hydroxyoctanoyl-CoA ⇌ H2O + trans-Oct-2-enoyl-CoA | cytosol | 4.2.1.17 | CTATCC11996_RS23275 or CTATCC11996_RS23150 or CTATCC11996_RS09785 or CTATCC11996_RS16060 or CTATCC11996_RS23455 or CTATCC11996_RS19260 or CTATCC11996_RS03030 or CTATCC11996_RS00170 or CTATCC11996_RS23475 or CTATCC11996_RS13950 or CTATCC11996_RS16950 or CTATCC11996_RS04515 or CTATCC11996_RS15425 or CTATCC11996_RS18490 or CTATCC11996_RS22015 or CTATCC11996_RS03010 or CTATCC11996_RS16940 | -
HACD4: 3-hydroxyacyl-CoA dehydrogenase (3-oxodecanoyl-CoA) | 3-Oxodecanoyl-CoA + H+ + NADH ⇌ (S)-3-Hydroxydecanoyl-CoA + NAD+ | cytosol | 1.1.1.35 | (CTATCC11996_RS23475 or CTATCC11996_RS03010 or CTATCC11996_RS13420 or CTATCC11996_RS15425 or CTATCC11996_RS23140 or CTATCC11996_RS16855 or CTATCC11996_RS09530 or CTATCC11996_RS10555) and CTATCC11996_RS16855 | -
ECOAH4: 3-hydroxyacyl-CoA dehydratase (3-hydroxydecanoyl-CoA) | (S)-3-Hydroxydecanoyl-CoA ⇌ trans-Dec-2-enoyl-CoA + H2O | cytosol | 4.2.1.17 | CTATCC11996_RS16940 or CTATCC11996_RS03010 or CTATCC11996_RS18490 or CTATCC11996_RS22015 or CTATCC11996_RS15425 or CTATCC11996_RS04515 or CTATCC11996_RS13950 or CTATCC11996_RS16950 or CTATCC11996_RS23475 or CTATCC11996_RS03030 or CTATCC11996_RS00170 or CTATCC11996_RS19260 or CTATCC11996_RS23455 or CTATCC11996_RS16060 or CTATCC11996_RS09785 or CTATCC11996_RS23275 or CTATCC11996_RS23150 | -
HACD5: 3-hydroxyacyl-CoA dehydrogenase (3-oxododecanoyl-CoA) | 3-Oxododecanoyl-CoA + H+ + NADH ⇌ (S)-3-Hydroxydodecanoyl-CoA + NAD+ | cytosol | 1.1.1.35 | (CTATCC11996_RS03010 or CTATCC11996_RS23475 or CTATCC11996_RS15425 or CTATCC11996_RS13420 or CTATCC11996_RS23140 or CTATCC11996_RS10555 or CTATCC11996_RS09530 or CTATCC11996_RS16855) and CTATCC11996_RS16855 | -
ECOAH5: 3-hydroxyacyl-CoA dehydratase (3-hydroxydodecanoyl-CoA) | (S)-3-Hydroxydodecanoyl-CoA ⇌ trans-Dodec-2-enoyl-CoA + H2O | cytosol | 4.2.1.17 | CTATCC11996_RS23475 or CTATCC11996_RS00170 or CTATCC11996_RS03030 or CTATCC11996_RS19260 or CTATCC11996_RS23455 or CTATCC11996_RS16060 or CTATCC11996_RS09785 or CTATCC11996_RS23150 or CTATCC11996_RS23275 or CTATCC11996_RS16940 or CTATCC11996_RS03010 or CTATCC11996_RS18490 or CTATCC11996_RS22015 or CTATCC11996_RS15425 or CTATCC11996_RS04515 or CTATCC11996_RS13950 or CTATCC11996_RS16950 | -
HACD6: 3-hydroxyacyl-CoA dehydrogenase (3-oxotetradecanoyl-CoA) | 3-Oxotetradecanoyl-CoA + H+ + NADH ⇌ (S)-3-Hydroxytetradecanoyl-CoA + NAD+ | cytosol | 1.1.1.35 | (CTATCC11996_RS23475 or CTATCC11996_RS03010 or CTATCC11996_RS13420 or CTATCC11996_RS15425 or CTATCC11996_RS23140 or CTATCC11996_RS16855 or CTATCC11996_RS09530 or CTATCC11996_RS10555) and CTATCC11996_RS16855 | -
ECOAH6: 3-hydroxyacyl-CoA dehydratase (3-hydroxytetradecanoyl-CoA) | (S)-3-Hydroxytetradecanoyl-CoA ⇌ H2O + trans-Tetradec-2-enoyl-CoA | cytosol | 4.2.1.17 | CTATCC11996_RS23475 or CTATCC11996_RS00170 or CTATCC11996_RS03030 or CTATCC11996_RS19260 or CTATCC11996_RS23455 or CTATCC11996_RS16060 or CTATCC11996_RS09785 or CTATCC11996_RS23275 or CTATCC11996_RS23150 or CTATCC11996_RS16940 or CTATCC11996_RS03010 or CTATCC11996_RS18490 or CTATCC11996_RS22015 or CTATCC11996_RS15425 or CTATCC11996_RS04515 or CTATCC11996_RS13950 or CTATCC11996_RS16950 | -
HACD7: 3-hydroxyacyl-CoA dehydrogenase (3-oxohexadecanoyl-CoA) | 3-oxopalmitoyl-CoA(4-) + H+ + NADH ⇌ (S)-3-Hydroxyhexadecanoyl-CoA + NAD+ | cytosol | 1.1.1.35 | CTATCC11996_RS16855 and (CTATCC11996_RS15425 or CTATCC11996_RS13420 or CTATCC11996_RS03010 or CTATCC11996_RS23475 or CTATCC11996_RS10555 or CTATCC11996_RS16855 or CTATCC11996_RS09530 or CTATCC11996_RS23140) | -
ECOAH7: 3-hydroxyacyl-CoA dehydratase (3-hydroxyhexadecanoyl-CoA) | (S)-3-Hydroxyhexadecanoyl-CoA ⇌ H2O + trans-Hexadec-2-enoyl-CoA | cytosol | 4.2.1.17 | CTATCC11996_RS03010 or CTATCC11996_RS16940 or CTATCC11996_RS15425 or CTATCC11996_RS22015 or CTATCC11996_RS18490 or CTATCC11996_RS04515 or CTATCC11996_RS16950 or CTATCC11996_RS13950 or CTATCC11996_RS00170 or CTATCC11996_RS03030 or CTATCC11996_RS23475 or CTATCC11996_RS19260 or CTATCC11996_RS16060 or CTATCC11996_RS23455 or CTATCC11996_RS23150 or CTATCC11996_RS23275 or CTATCC11996_RS09785 | -
HADPCOADH3: 3-hydroxyadipyl-CoA dehydrogenase (NADH) | (3S)-3-Hydroxyadipyl-CoA + NAD+ → H+ + NADH + 3-Oxoadipyl-CoA | cytosol | 1.1.1.35 | (CTATCC11996_RS16855 or CTATCC11996_RS09530 or CTATCC11996_RS10555 or CTATCC11996_RS23140 or CTATCC11996_RS13420 or CTATCC11996_RS15425 or CTATCC11996_RS23475 or CTATCC11996_RS03010) and CTATCC11996_RS16855 | -
KAS14: beta-ketoacyl-ACP synthase | Acetyl-ACP + H+ + Malonyl-[acyl-carrier protein] → acyl carrier protein + Acetoacetyl-ACP + CO2 | cytosol | 2.3.1.41 | ((CTATCC11996_RS20790 or CTATCC11996_RS12715) and CTATCC11996_RS12735) or CTATCC11996_RS04155 | -
3OAR40: 3-oxoacyl-[acyl-carrier-protein] reductase (n-C4:0) | Acetoacetyl-ACP + H+ + NADPH ⇌ (3R)-3-Hydroxyacyl-[acyl-carrier protein] + NADP+ | cytosol | 1.1.1.100 | CTATCC11996_RS21445 or CTATCC11996_RS12725 or CTATCC11996_RS02305 or CTATCC11996_RS16895 or CTATCC11996_RS21915 or CTATCC11996_RS16985 or CTATCC11996_RS20020 or CTATCC11996_RS06055 or CTATCC11996_RS22000 or CTATCC11996_RS02150 or CTATCC11996_RS20235 or CTATCC11996_RS00125 or CTATCC11996_RS16865 or CTATCC11996_RS03655 or CTATCC11996_RS13320 or CTATCC11996_RS02160 or CTATCC11996_RS10785 or CTATCC11996_RS22630 or CTATCC11996_RS06380 | -
3HAD40: 3-hydroxyacyl-[acyl-carrier-protein] dehydratase (n-C4:0) | (3R)-3-Hydroxyacyl-[acyl-carrier protein] → But-2-enoyl-[acyl-carrier protein] + H2O | cytosol | 4.2.1.59 | - | -
EAR40x: enoyl-[acyl-carrier-protein] reductase (NADH) (n-C4:0) | But-2-enoyl-[acyl-carrier protein] + H+ + NADH → Butyryl-ACP (n-C4:0ACP) + NAD+ | cytosol | 1.3.1.9 | CTATCC11996_RS21645 or CTATCC11996_RS16980 | -
3OAS60: 3-oxoacyl-[acyl-carrier-protein] synthase (n-C6:0) | Butyryl-ACP (n-C4:0ACP) + H+ + Malonyl-[acyl-carrier protein] → 3-Oxohexanoyl-[acyl-carrier protein] + acyl carrier protein + CO2 | cytosol | 2.3.1.41 | (CTATCC11996_RS12735 and (CTATCC11996_RS20790 or CTATCC11996_RS12715)) or CTATCC11996_RS04155 | -
3OAR60: 3-oxoacyl-[acyl-carrier-protein] reductase (n-C6:0) | 3-Oxohexanoyl-[acyl-carrier protein] + H+ + NADPH ⇌ (R)-3-Hydroxyhexanoyl-[acyl-carrier protein] + NADP+ | cytosol | 1.1.1.100 | CTATCC11996_RS02160 or CTATCC11996_RS06380 or CTATCC11996_RS22630 or CTATCC11996_RS10785 or CTATCC11996_RS16865 or CTATCC11996_RS13320 or CTATCC11996_RS03655 or CTATCC11996_RS22000 or CTATCC11996_RS06055 or CTATCC11996_RS20235 or CTATCC11996_RS00125 or CTATCC11996_RS02150 or CTATCC11996_RS16985 or CTATCC11996_RS20020 or CTATCC11996_RS02305 or CTATCC11996_RS21915 or CTATCC11996_RS16895 or CTATCC11996_RS12725 or CTATCC11996_RS21445 | -
3HAD60: 3-hydroxyacyl-[acyl-carrier-protein] dehydratase (n-C6:0) | (R)-3-Hydroxyhexanoyl-[acyl-carrier protein] → H2O + trans-Hex-2-enoyl-[acyl-carrier protein] | cytosol | 4.2.1.59 | - | -
EAR60x: enoyl-[acyl-carrier-protein] reductase (NADH) (n-C6:0) | H+ + NADH + trans-Hex-2-enoyl-[acyl-carrier protein] → Hexanoyl-ACP (n-C6:0ACP) + NAD+ | cytosol | 1.3.1.9 | CTATCC11996_RS16980 or CTATCC11996_RS21645 | -
3OAS80: 3-oxoacyl-[acyl-carrier-protein] synthase (n-C8:0) | H+ + Hexanoyl-ACP (n-C6:0ACP) + Malonyl-[acyl-carrier protein] → 3-Oxooctanoyl-[acyl-carrier protein] + acyl carrier protein + CO2 | cytosol | 2.3.1.41 | (CTATCC11996_RS12735 and (CTATCC11996_RS20790 or CTATCC11996_RS12715)) or CTATCC11996_RS04155 | -
3OAR80: 3-oxoacyl-[acyl-carrier-protein] reductase (n-C8:0) | 3-Oxooctanoyl-[acyl-carrier protein] + H+ + NADPH ⇌ (R)-3-Hydroxyoctanoyl-[acyl-carrier protein] + NADP+ | cytosol | 1.1.1.100 | CTATCC11996_RS21445 or CTATCC11996_RS12725 or CTATCC11996_RS02305 or CTATCC11996_RS16895 or CTATCC11996_RS21915 or CTATCC11996_RS20020 or CTATCC11996_RS16985 or CTATCC11996_RS00125 or CTATCC11996_RS20235 or CTATCC11996_RS02150 or CTATCC11996_RS22000 or CTATCC11996_RS06055 or CTATCC11996_RS13320 or CTATCC11996_RS03655 or CTATCC11996_RS16865 or CTATCC11996_RS06380 or CTATCC11996_RS10785 or CTATCC11996_RS22630 or CTATCC11996_RS02160 | -
3HAD80: 3-hydroxyacyl-[acyl-carrier-protein] dehydratase (n-C8:0) | (R)-3-Hydroxyoctanoyl-[acyl-carrier protein] → H2O + trans-Oct-2-enoyl-[acyl-carrier protein] | cytosol | 4.2.1.59 | - | -
EAR80x: enoyl-[acyl-carrier-protein] reductase (NADH) (n-C8:0) | H+ + NADH + trans-Oct-2-enoyl-[acyl-carrier protein] → NAD+ + Octanoyl-ACP (n-C8:0ACP) | cytosol | 1.3.1.9 | CTATCC11996_RS21645 or CTATCC11996_RS16980 | -
3OAS100: 3-oxoacyl-[acyl-carrier-protein] synthase (n-C10:0) | H+ + Malonyl-[acyl-carrier protein] + Octanoyl-ACP (n-C8:0ACP) → 3-Oxodecanoyl-[acyl-carrier protein] + acyl carrier protein + CO2 | cytosol | 2.3.1.41 | ((CTATCC11996_RS20790 or CTATCC11996_RS12715) and CTATCC11996_RS12735) or CTATCC11996_RS04155 | -
3OAR100: 3-oxoacyl-[acyl-carrier-protein] reductase (n-C10:0) | 3-Oxodecanoyl-[acyl-carrier protein] + H+ + NADPH ⇌ (R)-3-Hydroxydecanoyl-[acyl-carrier protein] + NADP+ | cytosol | 1.1.1.100 | CTATCC11996_RS02160 or CTATCC11996_RS10785 or CTATCC11996_RS22630 or CTATCC11996_RS06380 or CTATCC11996_RS16865 or CTATCC11996_RS03655 or CTATCC11996_RS13320 or CTATCC11996_RS06055 or CTATCC11996_RS22000 or CTATCC11996_RS02150 or CTATCC11996_RS00125 or CTATCC11996_RS20235 or CTATCC11996_RS16985 or CTATCC11996_RS20020 or CTATCC11996_RS16895 or CTATCC11996_RS02305 or CTATCC11996_RS21915 or CTATCC11996_RS12725 or CTATCC11996_RS21445 | -
3HAD100: 3-hydroxyacyl-[acyl-carrier-protein] dehydratase (n-C10:0) | (R)-3-Hydroxydecanoyl-[acyl-carrier protein] → H2O + trans-Dec-2-enoyl-[acyl-carrier protein] | cytosol | 4.2.1.59 | - | -
EAR100x: enoyl-[acyl-carrier-protein] reductase (NADH) (n-C10:0) | H+ + NADH + trans-Dec-2-enoyl-[acyl-carrier protein] → Decanoyl-ACP (n-C10:0ACP) + NAD+ | cytosol | 1.3.1.9 | CTATCC11996_RS16980 or CTATCC11996_RS21645 | -
3OAS120: 3-oxoacyl-[acyl-carrier-protein] synthase (n-C12:0) | Decanoyl-ACP (n-C10:0ACP) + H+ + Malonyl-[acyl-carrier protein] → 3-Oxododecanoyl-[acyl-carrier protein] + acyl carrier protein + CO2 | cytosol | 2.3.1.41 | (CTATCC11996_RS12735 and (CTATCC11996_RS20790 or CTATCC11996_RS12715)) or CTATCC11996_RS04155 | -
3OAR120: 3-oxoacyl-[acyl-carrier-protein] reductase (n-C12:0) | 3-Oxododecanoyl-[acyl-carrier protein] + H+ + NADPH ⇌ (R)-3-Hydroxydodecanoyl-[acyl-carrier protein] + NADP+ | cytosol | 1.1.1.100 | CTATCC11996_RS16865 or CTATCC11996_RS13320 or CTATCC11996_RS03655 or CTATCC11996_RS02160 or CTATCC11996_RS06380 or CTATCC11996_RS22630 or CTATCC11996_RS10785 or CTATCC11996_RS16985 or CTATCC11996_RS20020 or CTATCC11996_RS22000 or CTATCC11996_RS06055 or CTATCC11996_RS00125 or CTATCC11996_RS20235 or CTATCC11996_RS02150 or CTATCC11996_RS12725 or CTATCC11996_RS21915 or CTATCC11996_RS02305 or CTATCC11996_RS16895 or CTATCC11996_RS21445 | -
3HAD120: 3-hydroxyacyl-[acyl-carrier-protein] dehydratase (n-C12:0) | (R)-3-Hydroxydodecanoyl-[acyl-carrier protein] → H2O + trans-Dodec-2-enoyl-[acyl-carrier protein] | cytosol | 4.2.1.59 | - | -
EAR120x: enoyl-[acyl-carrier-protein] reductase (NADH) (n-C12:0) | H+ + NADH + trans-Dodec-2-enoyl-[acyl-carrier protein] → Dodecanoyl-ACP (n-C12:0ACP) + NAD+ | cytosol | 1.3.1.9 | CTATCC11996_RS16980 or CTATCC11996_RS21645 | -
3OAS140: 3-oxoacyl-[acyl-carrier-protein] synthase (n-C14:0) | Dodecanoyl-ACP (n-C12:0ACP) + H+ + Malonyl-[acyl-carrier protein] → 3-Oxotetradecanoyl-[acyl-carrier protein] + acyl carrier protein + CO2 | cytosol | 2.3.1.41 | ((CTATCC11996_RS12715 or CTATCC11996_RS20790) and CTATCC11996_RS12735) or CTATCC11996_RS04155 | -
3OAR140: 3-oxoacyl-[acyl-carrier-protein] reductase (n-C14:0) | 3-Oxotetradecanoyl-[acyl-carrier protein] + H+ + NADPH ⇌ (R)-3-Hydroxytetradecanoyl-[acyl-carrier protein] + NADP+ | cytosol | 1.1.1.100 | CTATCC11996_RS21445 or CTATCC11996_RS12725 or CTATCC11996_RS02305 or CTATCC11996_RS21915 or CTATCC11996_RS16895 or CTATCC11996_RS20020 or CTATCC11996_RS16985 or CTATCC11996_RS20235 or CTATCC11996_RS00125 or CTATCC11996_RS02150 or CTATCC11996_RS22000 or CTATCC11996_RS06055 or CTATCC11996_RS13320 or CTATCC11996_RS03655 or CTATCC11996_RS16865 or CTATCC11996_RS06380 or CTATCC11996_RS10785 or CTATCC11996_RS22630 or CTATCC11996_RS02160 | -
3HAD140: 3-hydroxyacyl-[acyl-carrier-protein] dehydratase (n-C14:0) | (R)-3-Hydroxytetradecanoyl-[acyl-carrier protein] → H2O + trans-Tetradec-2-enoyl-[acyl-carrier protein] | cytosol | 4.2.1.59 | - | -
EAR140x: enoyl-[acyl-carrier-protein] reductase (NADH) (n-C14:0) | H+ + NADH + trans-Tetradec-2-enoyl-[acyl-carrier protein] → Myristoyl-ACP (n-C14:0ACP) + NAD+ | cytosol | 1.3.1.9 | CTATCC11996_RS16980 or CTATCC11996_RS21645 | -
3OAS160: 3-oxoacyl-[acyl-carrier-protein] synthase (n-C16:0) | H+ + Malonyl-[acyl-carrier protein] + Myristoyl-ACP (n-C14:0ACP) → 3-Oxohexadecanoyl-[acyl-carrier protein] + acyl carrier protein + CO2 | cytosol | 2.3.1.41 | ((CTATCC11996_RS20790 or CTATCC11996_RS12715) and CTATCC11996_RS12735) or CTATCC11996_RS04155 | -
3OAR160: 3-oxoacyl-[acyl-carrier-protein] reductase (n-C16:0) | 3-Oxohexadecanoyl-[acyl-carrier protein] + H+ + NADPH ⇌ R-3-hydroxypalmitoyl-[acyl-carrier protein] + NADP+ | cytosol | 1.1.1.100 | CTATCC11996_RS02160 or CTATCC11996_RS06380 or CTATCC11996_RS10785 or CTATCC11996_RS22630 or CTATCC11996_RS16865 or CTATCC11996_RS13320 or CTATCC11996_RS03655 or CTATCC11996_RS22000 or CTATCC11996_RS06055 or CTATCC11996_RS00125 or CTATCC11996_RS20235 or CTATCC11996_RS02150 or CTATCC11996_RS16985 or CTATCC11996_RS20020 or CTATCC11996_RS02305 or CTATCC11996_RS21915 or CTATCC11996_RS16895 or CTATCC11996_RS12725 or CTATCC11996_RS21445 | -
3HAD160: 3-hydroxyacyl-[acyl-carrier-protein] dehydratase (n-C16:0) | R-3-hydroxypalmitoyl-[acyl-carrier protein] → H2O + trans-Hexadec-2-enoyl-[acyl-carrier protein] | cytosol | 4.2.1.59 | - | -
EAR160x: enoyl-[acyl-carrier-protein] reductase (NADH) (n-C16:0) | H+ + NADH + trans-Hexadec-2-enoyl-[acyl-carrier protein] → NAD+ + Palmitoyl-ACP (n-C16:0ACP) | cytosol | 1.3.1.9 | CTATCC11996_RS21645 or CTATCC11996_RS16980 | -
3OAS180: 3-oxoacyl-[acyl-carrier-protein] synthase (n-C18:0) | H+ + Malonyl-[acyl-carrier protein] + Palmitoyl-ACP (n-C16:0ACP) → 3-Oxooctadecanoyl-[acyl-carrier protein] + acyl carrier protein + CO2 | cytosol | 2.3.1.41 | CTATCC11996_RS12735 and (CTATCC11996_RS20790 or CTATCC11996_RS12715) | -
3OAR180: 3-oxoacyl-[acyl-carrier-protein] reductase (n-C18:0) | 3-Oxooctadecanoyl-[acyl-carrier protein] + H+ + NADPH ⇌ (R)-3-Hydroxyoctadecanoyl-[acyl-carrier protein] + NADP+ | cytosol | 1.1.1.100 | CTATCC11996_RS02305 or CTATCC11996_RS16895 or CTATCC11996_RS21915 or CTATCC11996_RS12725 or CTATCC11996_RS21445 or CTATCC11996_RS06380 or CTATCC11996_RS22630 or CTATCC11996_RS10785 or CTATCC11996_RS02160 or CTATCC11996_RS13320 or CTATCC11996_RS03655 or CTATCC11996_RS16865 or CTATCC11996_RS00125 or CTATCC11996_RS20235 or CTATCC11996_RS02150 or CTATCC11996_RS22000 or CTATCC11996_RS06055 or CTATCC11996_RS20020 or CTATCC11996_RS16985 | -
3HAD180: 3-hydroxyacyl-[acyl-carrier-protein] dehydratase (n-C18:0) | (R)-3-Hydroxyoctadecanoyl-[acyl-carrier protein] → H2O + trans-octadec-2-enoyl-[acyl-carrier protein] | cytosol | 4.2.1.59 | - | -
EAR180x: enoyl-[acyl-carrier-protein] reductase (NADH) (n-C18:0) | H+ + NADH + trans-octadec-2-enoyl-[acyl-carrier protein] → NAD+ + Octadecanoyl-ACP (n-C18:0ACP) | cytosol | 1.3.1.9 | CTATCC11996_RS16980 or CTATCC11996_RS21645 | -